Xenobiotics metabolism in Escherichia coli 042
Subsystem of Escherichia coli 042 (maitevs/proyecto_redes), a genome-scale metabolic model of Escherichia coli 042. It holds 34 reactions and 42 genes.
The model file names no subsystems; reactions are grouped by the subsystem or pathway that their identifiers have in BiGG, VMH, KEGG or MetaCyc, so a group may be only a fragment of its pathway.

reaction | equation | compartment | EC | gene rule | PMID
Trichloroethanol:NAD+ Oxidoreductase | H+ + Chloral Hydrate + NADH → H2O + Trichloroethanol + NAD+ | cytosol | - | WP_001362455.1 or WP_001058802.1 or EC042_RS28970 or WP_014639402.1 or EC042_RS08510 or EC042_RS01920 or EC042_RS20745 or WP_000645204.1 or EC042_RS06810 or EC042_RS25280 | -
2-carboxybenzaldehyde dehydrogenase | H2O + NAD+ + O-Formylbenzoic acid ⇌ 2 H+ + NADH + Phthalate | cytosol | - | WP_000799946.1 or EC042_RS19695 or WP_001289165.1 | -
Cyclohexylamine:oxygen oxidoreductase (deaminating) | Cyclohexylamine + H2O + O2 → Cyclohexanone + Hydrogen peroxide + Ammonium | cytosol | - | EC042_RS14855 or WP_001094404.1 | -
(1-Hydroxycyclohexan-1-yl)acetyl-CoA cyclohexanone-lyase | (1-Hydroxycyclohexan-1-yl)acetyl-CoA ⇌ Acetyl-CoA + Cyclohexanone | cytosol | - | WP_001013507.1 or EC042_RS02050 | -
Cis-3-Chloro-2-propene-1-ol:NAD+ oxidoreductase | Cis-3-chloro-2-propene-1-ol + NAD+ ⇌ Cis-3-chloroallyl aldehyde + H+ + NADH | cytosol | - | EC042_RS25280 or EC042_RS06810 or WP_000645204.1 or EC042_RS01920 or EC042_RS20745 or WP_014639402.1 or EC042_RS08510 or WP_001058802.1 or EC042_RS28970 or WP_001362455.1 | -
Dichloromethane chloride-lyase (chloride-hydrolysing) | H2O + Dichloromethane ⇌ Formaldehyde + 2 Chloride + 2 H+ | cytosol | - | EC042_RS17845 or EC042_RS22270 or WP_000281696.1 | -
Formaldehyde:NAD+ oxidoreductase (mycothiol-formylating) | Formaldehyde + Mycothiol + NAD+ ⇌ H+ + NADH + S-Formylmycothiol | cytosol | - | EC042_RS19695 or WP_001289165.1 or WP_000799946.1 | -
5,6-dihydro-5-fluorouracil amidohydrolase | 5,6-Dihydro-5-fluorouracil + H2O ⇌ Alpha-Fluoro-beta-ureidopropionic acid + H+ | cytosol | - | EC042_RS24705 | -
5-deoxy-5-fluorocytidine aminohydrolase | 5-Deoxy-5-fluorocytidine + H2O + H+ ⇌ 5-Deoxy-5-fluorouridine + Ammonium | cytosol | - | EC042_RS02965 | -
5-fluorouridine monophosphate:diphosphate phospho-alpha-D-ribosyl-transferase | 5-Fluorouracil + 5-Phospho-alpha-D-ribose 1-diphosphate ⇌ 5-Fluorouridine monophosphate + Diphosphate | cytosol | - | EC042_RS13660 or WP_000334221.1 | -
ATP:5-fluorouridine 5-phosphotransferase | 5-Fluorouridine + ATP-energy ⇌ 5-Fluorouridine monophosphate + ADP + H+ | cytosol | - | EC042_RS16035 or WP_001587372.1 | -
ATP:guanidinoethyyl-methyl-phosphate phosphotransferase | ATP-energy + Guanidinoethyl methyl phosphate ⇌ ADP + H+ + N-Phosphoguanidinoethyl methyl phosphate | cytosol | - | EC042_RS14455 or WP_001296288.1 | -
4-Hydroxymethylsalicylaldehyde: NAD+ Oxidoreductase | 2-Hydroxy-4-hydroxymethyl-benzaldehyde + H2O + NAD+ ⇌ 4-Hydroxymethylsalicylate + 2 H+ + NADH | cytosol | - | EC042_RS19695 or WP_001289165.1 or WP_000799946.1 | -
1-Hydroxy-2-naphthaldehyde: NAD+ Oxidoreductase | 1-Hydroxy-2-naphthaldehyde + H2O + NAD+ ⇌ 1-Hydroxy-2-naphthoate + 2 H+ + NADH | cytosol | - | EC042_RS19695 or WP_001289165.1 or WP_000799946.1 | -
2-hydroxy-6-oxocyclohexane-1-carbonyl-CoA hydrolase (decyclizing) | 6-Oxo-2-hydroxycyclohexane-1-carboxyl-CoA + H2O ⇌ 3-Hydroxypimelyl-CoA + H+ | cytosol | - | EC042_RS02065 or WP_000419036.1 or EC042_RS12785 | -
4-hydroxy-5-phenyltetrahydro-1,3-oxazin-2-one:NAD+ oxidoreductase | 4-Hydroxy-5-phenyltetrahydro-1,3-oxazin-2-one + NAD+ ⇌ 5-Phenyl-1,3-oxazinane-2,4-dione + H+ + NADH | cytosol | - | WP_000645204.1 or EC042_RS06810 or EC042_RS25280 or EC042_RS20745 or EC042_RS01920 or WP_001058802.1 or EC042_RS28970 or WP_014639402.1 or EC042_RS08510 or WP_001362455.1 | -
3-Isopropylbut-3-enoyl-CoA thioesterase | H2O + 3-Isopropylbut-3-enoyl-CoA ⇌ H+ + CoA + 3-Isopropylbut-3-enoic acid | cytosol | - | EC042_RS12785 or WP_000419036.1 or EC042_RS02065 | -
2-Ketocyclohexane-1-carboxyl-CoA Hydrolase | H2O + 2-Oxocyclohexane-1-carbonyl-CoA ⇌ H+ + Pimeloyl-CoA | cytosol | - | EC042_RS02065 or WP_000419036.1 or EC042_RS12785 | -
ATP:5-methyldeoxycytidine-5-phosphate phosphotransferase | ATP-energy + Deoxy-5-methylcytidylate + H+ ⇌ ADP + 5-Methyldeoxycytidine diphosphate | cytosol | - | WP_000224573.1 | -
3-Methylsalicylaldehyde: NAD+ Oxidoreductase | H2O + 2-Hydroxy-3-methylbenzaldehyde + NAD+ ⇌ 3-Methylsalicylate + 2 H+ + NADH | cytosol | - | WP_000799946.1 or WP_001289165.1 or EC042_RS19695 | -
1-Naphthaldehyde: NAD+ Oxidoreductase | 1-Naphthaldehyde + H2O + NAD+ ⇌ Alpha-Naphthoic acid + 2 H+ + NADH | cytosol | - | EC042_RS19695 or WP_001289165.1 or WP_000799946.1 | -
2-Naphthaldehyde: NAD+ Oxidoreductase | 2-Naphthaldehyde + H2O + NAD+ ⇌ Beta-Naphthoic acid + 2 H+ + NADH | cytosol | - | WP_000799946.1 or EC042_RS19695 or WP_001289165.1 | -
Penicillin hydrolase | H2O + Penicillin ⇌ H+ + Penicilloic acid | cytosol | - | EC042_RS24705 | -
Penicillin G Hydrolase | H2O + Penicillin G → Benzylpenicilloic acid + H+ | cytosol | - | EC042_RS24705 | -
2-phenyl-1,3-propanediol monocarbamate:NAD+ oxidoreductase | 2-Phenyl-1,3-propanediol monocarbamate + NAD+ ⇌ 3-Carbamoyl-2-phenylpropionaldehyde + H+ + NADH | cytosol | - | EC042_RS25280 or EC042_RS06810 or WP_000645204.1 or EC042_RS20745 or EC042_RS01920 or WP_014639402.1 or EC042_RS08510 or WP_001058802.1 or EC042_RS28970 or WP_001362455.1 | -
Trans-3-Chloro-2-propene-1-ol:NAD+ oxidoreductase | NAD+ + Trans-3-chloro-2-propene-1-ol ⇌ H+ + NADH + Trans-3-chloroallyl aldehyde | cytosol | - | WP_001362455.1 or EC042_RS08510 or WP_014639402.1 or WP_001058802.1 or EC042_RS28970 or EC042_RS20745 or EC042_RS01920 or EC042_RS25280 or EC042_RS06810 or WP_000645204.1 | -
6-thioinosine 5-monophosphate:NAD+ oxidoreductase | 6-Thioinosine 5-monophosphate + H2O + NAD+ ⇌ 6-Thioxanthine 5-monophosphate + H+ + NADH | cytosol | - | WP_001296289.1 | -
ATP:viomycin O-phosphotransferase | ATP-energy + Viomycin ⇌ ADP + H+ + O-Phosphoviomycin | cytosol | - | EC042_RS23580 or WP_000002907.1 | -
Cephalosporin-C acetylhdrolase | Cephalosporin C + H2O ⇌ Acetate + Deacetylcephalosporin C + H+ | cytosol | - | WP_014639362.1 | -
4-Hydroxybenzoylformate carboxy-lyase | 4-Hydroxybenzoylformate + H+ ⇌ 4-Hydroxybenzaldehyde (iJN746) + CO2 | cytosol | - | EC042_RS10435 | -
N-Formimino-L-aspartate iminohydrolase | H2O + N-Formimino-L-aspartate ⇌ N-Formyl-L-aspartate + Ammonium | cytosol | - | EC042_RS02900 | -
Cyclic-imide amidohydrolase (decyclicizing) | H2O + 2,5-Pyrroledione ⇌ H+ + Maleamate | cytosol | - | WP_001264459.1 | -
ATP:5-fluorodeoxyuridine 5-phosphotransferase | ATP-energy + 5-Fluorodeoxyuridine ⇌ ADP + 5-Fluorodeoxyuridine monophosphate + H+ | cytosol | - | WP_001173673.1 | -
Malonyl-CoA:3,4-dichloroaniline N-malonyltransferase | 3,4-Dichloroaniline + Malonyl-CoA ⇌ N-(3,4-Dichlorophenyl)-malonamate + CoA | cytosol | - | WP_000187915.1 or EC042_RS08425 | -

Genes: WP_001362455.1, WP_001058802.1, EC042_RS28970, WP_014639402.1, EC042_RS08510, EC042_RS01920, EC042_RS20745, WP_000645204.1, EC042_RS06810, EC042_RS25280, WP_000799946.1, EC042_RS19695, WP_001289165.1, EC042_RS14855, WP_001094404.1, EC042_RS17845, EC042_RS22270, WP_000281696.1, EC042_RS24705, EC042_RS02965, EC042_RS13660, WP_000334221.1, EC042_RS14455, WP_001296288.1, EC042_RS02065, WP_000419036.1, EC042_RS12785, WP_000224573.1, WP_001296289.1, EC042_RS23580, WP_000002907.1, WP_014639362.1, WP_001013507.1, EC042_RS02050, EC042_RS10435, EC042_RS16035, WP_001587372.1, EC042_RS02900, WP_001264459.1, WP_001173673.1, WP_000187915.1, EC042_RS08425